One subsystem of AGORA2 Staphylococcus aureus A6224, a genome-scale metabolic model of Staphylococcus aureus A6224, version 2.01: 5 reactions and 5 genes.

- Coenzyme A + proton + Hydroxymethylglutaryl-CoA <=> Acetoacetyl-CoA + Acetyl-CoA + Water in the cytosol. Hydroxymethylglutaryl CoA synthase (EC 2.3.3.10), encoded by SAHG_RS11545.
- ATP + (R)-mevalonate => (R)-5-phosphonatomevalonate(3-) + ADP + proton in the cytosol. Mevalonate Kinase (ATP) Cytosol, encoded by SAHG_RS16480.
- (R)-5-phosphonatomevalonate(3-) + ATP => (R)-5-Diphosphomevalonate + ADP in the cytosol. Phosphomevalonate Kinase, Cytosol, encoded by SAHG_RS16490.
- (R)-5-Diphosphomevalonate + ATP => ADP + Carbon dioxide + Isopentenyl diphosphate + hydrogenphosphate in the cytosol. Diphosphomevalonate Decarboxylase, Cytosol, encoded by SAHG_RS16485.
- Isopentenyl diphosphate <=> Dimethylallyl diphosphate in the cytosol. Isopentenyl-Diphosphate D-Isomerase (EC 5.3.3.2), encoded by SAHG_RS17810.

Subsystem: Squalene and cholesterol synthesis